Membrane Lipid Metabolism in Facklamia hominis CCUG 36813
Subsystem of EMBL GEMs Facklamia hominis CCUG 36813, a genome-scale metabolic model of Facklamia hominis CCUG 36813. It holds 25 reactions and 2 genes.
The model file names no subsystems; reactions are grouped by the subsystem or pathway that their identifiers have in BiGG, VMH, KEGG or MetaCyc, so a group may be only a fragment of its pathway.

- 3-Oxododecanoyl-CoA + CoA -> Acetyl-CoA + Decanoyl-CoA (n-C10:0CoA) in the cytosol. Acetyl-CoA C-acyltransferase (decanoyl-CoA) (r) (EC 2.3.1.9), encoded by HMPREF9706_RS05655.
- 2 Acetyl-CoA <-> Acetoacetyl-CoA + CoA in the cytosol. Acetyl-CoA C-acetyltransferase (EC 2.3.1.9), encoded by HMPREF9706_RS05655.
- Acetoacetyl-CoA + H+ + NADH <-> (S)-3-Hydroxybutanoyl-CoA + NAD+ in the cytosol. 3-hydroxyacyl-CoA dehydrogenase (acetoacetyl-CoA) (EC 1.1.1.35), no gene assigned.
- (S)-3-Hydroxybutanoyl-CoA <-> Crotonoyl-CoA + H2O in the cytosol. 3-hydroxyacyl-CoA dehydratase (3-hydroxybutanoyl-CoA) (EC 4.2.1.55), no gene assigned.
- Butanoyl-CoA + FAD <-> Crotonoyl-CoA + FADH2 in the cytosol. Acyl-CoA dehydrogenase (butanoyl-CoA) (EC 1.3.99.3), encoded by HMPREF9706_RS07210.
- Acetyl-CoA + Butanoyl-CoA <-> 3-Oxohexanoyl-CoA + CoA in the cytosol. Acetyl-CoA C-acyltransferase (butanoyl-CoA) (r) (EC 2.3.1.9), encoded by HMPREF9706_RS05655.
- 3-Oxohexanoyl-CoA + H+ + NADH <-> (S)-3-Hydroxyhexanoyl-CoA + NAD+ in the cytosol. 3-hydroxyacyl-CoA dehydrogenase (3-oxohexanoyl-CoA) (EC 1.1.1.35), no gene assigned.
- (S)-3-Hydroxyhexanoyl-CoA <-> H2O + Trans-Hex-2-enoyl-CoA in the cytosol. 3-hydroxyacyl-CoA dehydratase (3-hydroxyhexanoyl-CoA) (EC 4.2.1.74), no gene assigned.
- FAD + Hexanoyl-CoA (n-C6:0CoA) <-> FADH2 + Trans-Hex-2-enoyl-CoA in the cytosol. Acyl-CoA dehydrogenase (hexanoyl-CoA) (EC 1.3.99.3), encoded by HMPREF9706_RS07210.
- Acetyl-CoA + Hexanoyl-CoA (n-C6:0CoA) <-> 3-Oxooctanoyl-CoA + CoA in the cytosol. Acetyl-CoA C-acyltransferase (hexanoyl-CoA) (r) (EC 2.3.1.9), encoded by HMPREF9706_RS05655.
- Acetyl-CoA + Octanoyl-CoA (n-C8:0CoA) <-> 3-Oxodecanoyl-CoA + CoA in the cytosol. Acetyl-CoA C-acyltransferase (octanoyl-CoA) (r) (EC 2.3.1.9), encoded by HMPREF9706_RS05655.
- 3-Oxodecanoyl-CoA + H+ + NADH <-> (S)-3-Hydroxydecanoyl-CoA + NAD+ in the cytosol. 3-hydroxyacyl-CoA dehydrogenase (3-oxodecanoyl-CoA) (EC 1.1.1.35), no gene assigned.
- (S)-3-Hydroxydecanoyl-CoA <-> Trans-Dec-2-enoyl-CoA + H2O in the cytosol. 3-hydroxyacyl-CoA dehydratase (3-hydroxydecanoyl-CoA) (EC 4.2.1.74), no gene assigned.
- Decanoyl-CoA (n-C10:0CoA) + FAD <-> Trans-Dec-2-enoyl-CoA + FADH2 in the cytosol. Acyl-CoA dehydrogenase (decanoyl-CoA) (EC 1.3.99.3), no gene assigned.
- Acetyl-CoA + Dodecanoyl-CoA (n-C12:0CoA) <-> 3-Oxotetradecanoyl-CoA + CoA in the cytosol. Acetyl-CoA C-acyltransferase (dodecanoyl-CoA) (r) (EC 2.3.1.9), encoded by HMPREF9706_RS05655.
- Acetyl-CoA + Tetradecanoyl-CoA (n-C14:0CoA) <-> 3-Oxohexadecanoyl-CoA + CoA in the cytosol. Acetyl-CoA C-acyltransferase (tetradecanoyl-CoA) (r) (EC 2.3.1.9), encoded by HMPREF9706_RS05655.
- 3-Oxohexadecanoyl-CoA + H+ + NADH <-> (S)-3-Hydroxyhexadecanoyl-CoA + NAD+ in the cytosol. 3-hydroxyacyl-CoA dehydrogenase (3-oxohexadecanoyl-CoA) (EC 1.1.1.35), no gene assigned.
- (S)-3-Hydroxyhexadecanoyl-CoA <-> H2O + Trans-Hexadec-2-enoyl-CoA in the cytosol. 3-hydroxyacyl-CoA dehydratase (3-hydroxyhexadecanoyl-CoA) (EC 4.2.1.74), no gene assigned.
- Hexadecenoyl-CoA (n-C16:1CoA) <-> Trans-Hexadec-2-enoyl-CoA in the cytosol. 3-cis-2-trans-enoyl-CoA isomerase (EC 5.3.3.8), no gene assigned.
- 3-Oxooctadecanoyl-CoA + CoA <-> Acetyl-CoA + Palmitoyl-CoA (n-C16:0CoA) in the cytosol. Acetyl-CoA acyltransferase (hexadecanoyl-CoA), (r), encoded by HMPREF9706_RS05655.
- Acetyl-CoA + ATP + Bicarbonate -> ADP + H+ + Malonyl-CoA + Phosphate in the cytosol. Acetyl-CoA carboxylase (EC 6.4.1.2), no gene assigned.
- Acyl carrier protein + Malonyl-CoA <-> CoA + Malonyl-[acyl-carrier protein] in the cytosol. Malonyl-CoA-ACP transacylase (EC 2.3.1.86), no gene assigned.
- Octadecenoyl-CoA (n-C18:1CoA) <-> Trans-Octadec-2-enoyl-CoA in the cytosol. 3-cis-2-trans-enoyl-CoA isomerase (EC 5.3.3.8), no gene assigned.
- (S)-3-Hydroxyoctadecanoyl-CoA <-> H2O + Trans-Octadec-2-enoyl-CoA in the cytosol. 3-hydroxyacyl-CoA dehydratase (3-hydroxyoctadecanoyl-CoA) (EC 4.2.1.134), no gene assigned.
- 3-Oxooctadecanoyl-CoA + H+ + NADH <-> (S)-3-Hydroxyoctadecanoyl-CoA + NAD+ in the cytosol. 3-hydroxyacyl-CoA dehydrogenase (3-oxooctadecanoyl-CoA), peroxisomal (EC 1.1.1.35), no gene assigned.